C4 photosynthetic carbon assimilation cycle, NAD-ME type in an organism or community that the file does not name
Subsystem of MacPyrAA_SEED_model (natJimenez/eukaryo_methods), a genome-scale metabolic model of an organism or community that the file does not name. It holds 4 reactions.
The model file names no subsystems; reactions are grouped by the subsystem or pathway that their identifiers have in BiGG, VMH, KEGG or MetaCyc, so a group may be only a fragment of its pathway.

1. L-alanine transport via diffusion (extracellular to periplasm)
   L-Alanine [stroma_0] <-> L-Alanine [cytosol_0]
   Genes: unknown gene

2. L-aspartate transport via diffusion (extracellular to periplasm)
   L-Aspartate [stroma_0] <-> L-Aspartate [cytosol_0]
   Genes: unknown gene

3. L-aspartate transport via diffusion (extracellular to periplasm)
   L-Aspartate [mitochondria_0] <-> L-Aspartate [cytosol_0]
   Genes: unknown gene

4. L-aspartate transport via diffusion (extracellular to periplasm)
   L-Aspartate [peroxisome_0] <-> L-Aspartate [cytosol_0]
   Genes: unknown gene